25571 (SBRG/Pseudomonas_putida_GEMs): Fatty acid biosynthesis
Organism: an organism or community that the file does not name
9 reactions and 7 genes.
The model file names no subsystems; reactions are grouped by the subsystem or pathway that their identifiers have in BiGG, VMH, KEGG or MetaCyc, so a group may be only a fragment of its pathway.

1. PE160 desaturase pe C160 pe C161d9, EC 1.14.19.1
   2 H+ + 2 Nicotinamide adenine dinucleotide phosphate - reduced + 2 O2 + Phosphatidylethanolamine (dihexadecanoyl, n-C16:0) -> 4 H2O + 2 Nicotinamide adenine dinucleotide phosphate + Phosphatidylethanolamine (dihexadec-9enoyl, n-C16:1)  (cytosol)
   Genes: PP_0217

2. PG160 desaturase pg C160 pg C161d9, EC 1.14.19.1
   2 H+ + 2 Nicotinamide adenine dinucleotide phosphate - reduced + 2 O2 + Phosphatidylglycerol (dihexadecanoyl, n-C16:0) -> 4 H2O + 2 Nicotinamide adenine dinucleotide phosphate + Phosphatidylglycerol (dihexadec-9-enoyl, n-C16:1)  (cytosol)
   Genes: PP_0217

3. Esterified fatty acid cistrans isomerase pe161
   Phosphatidylethanolamine (dihexadec-9enoyl, n-C16:1) <-> Phosphatidylethanolamine dihexadec 9E enoyl n C161 trans  (compartment p)
   Genes: PP_2376

4. Esterified fatty acid cistrans isomerase pe181
   Phosphatidylethanolamine (dioctadec-11-enoyl, n-C18:1) <-> Phosphatidylethanolamine dioctadec 11E enoyl n C181 trans  (compartment p)
   Genes: PP_2376

5. Esterified fatty acid cistrans isomerase pg161
   Phosphatidylglycerol (dihexadec-9-enoyl, n-C16:1) <-> Phosphatidylglycerol dihexadec 9E enoyl n C161 trans  (compartment p)
   Genes: PP_2376

6. Esterified fatty acid cistrans isomerase pg181
   Phosphatidylglycerol (dioctadec-11-enoyl, n-C18:1) <-> Phosphatidylglycerol dioctadec 11E enoyl n C181 trans  (compartment p)
   Genes: PP_2376

7. Esterified fatty acid cistrans isomerase clpn161
   Cardiolipin (tetrahexadec-9-enoyl, n-C16:1) <-> Cardiolipin tetrahexadec 9E enoyl n C161 trans  (compartment p)
   Genes: PP_2376

8. Esterified fatty acid cistrans isomerase clpn181
   Cardiolipin (tetraoctadec-11-enoyl, n-C18:1) <-> Cardiolipin tetraoctadec 11E enoyl n C181 trans  (compartment p)
   Genes: PP_2376

9. Fatty acid  CoA ligase  decanoate   peroxisomal, EC 6.2.1.3
   ATP + Coenzyme A + Decanoate (n-C10:0) -> AMP + Decanoyl-CoA (n-C10:0CoA) + Diphosphate  (cytosol)
   Genes: PP_0763 or PP_3553 or PP_4243 or PP_4549 or PP_4550

Genes: PP_0217, PP_2376, PP_0763, PP_3553, PP_4243, PP_4549, PP_4550